BL7 (wtscott31/megasphaera-mjr8396c-gem): L-tyrosine degradation I
Organism: an organism or community that the file does not name
13 reactions and 2 genes.

reaction | equation | compartment | EC | gene rule | PMID
4-fumarylacetoacetate fumarylhydrolase | H2O + Fumarylacetoacetate → H+ + Fumarate + Acetoacetate | cytosol | 3.7.1.2 | APHX01000048_1_1 | -
methionine aminotransferase | L-Tyrosine + 4-methylthio 2-oxobutyrate ⇌ L-Methionine + p-hydroxyphenylpyruvate | cytosol | 2.6.1.1, 2.6.1.57, 2.6.1.5, 2.6.1.27 | APHX01000084_1_1 | -
2-keto-4-methylthiobutyrate transamination | L-Glutamate + 4-methylthio 2-oxobutyrate ⇌ 2-Oxoglutarate + L-Methionine | cytosol | 2.6.1.1, 2.6.1.57, 2.6.1.27 | APHX01000084_1_1 | -
L-Aspartate:2-oxoglutarate aminotransferase | 2-Oxoglutarate + L-Aspartate ⇌ L-Glutamate + Oxaloacetate | cytosol | 2.6.1.1, 2.6.1.57, 2.6.1.27 | APHX01000084_1_1 | -
L-Tryptophan:2-oxoglutarate aminotransferase | 2-Oxoglutarate + L-Tryptophan ⇌ L-Glutamate + Indolepyruvate | cytosol | 2.6.1.1, 2.6.1.57, 2.6.1.27 | APHX01000084_1_1 | -
L-Phenylalanine:2-oxoglutarate aminotransferase | 2-Oxoglutarate + L-Phenylalanine ⇌ L-Glutamate + Phenylpyruvate | cytosol | 2.6.1.1, 2.6.1.57, 2.6.1.27 | APHX01000084_1_1 | -
L-Tyrosine:2-oxoglutarate aminotransferase | 2-Oxoglutarate + L-Tyrosine ⇌ L-Glutamate + p-hydroxyphenylpyruvate | cytosol | 2.6.1.1, 2.6.1.57, 2.6.1.27 | APHX01000084_1_1 | -
L-Cysteine:2-oxoglutarate aminotransferase | 2-Oxoglutarate + L-Cysteine ⇌ L-Glutamate + Mercaptopyruvate | cytosol | 2.6.1.1, 2.6.1.57, 2.6.1.27 | APHX01000084_1_1 | -
L-Cysteate:2-oxoglutarate aminotransferase | 2-Oxoglutarate + L-Cysteate ⇌ L-Glutamate + 3-Sulfopyruvate | cytosol | 2.6.1.1, 2.6.1.57, 2.6.1.27 | APHX01000084_1_1 | -
3-Sulfino-L-alanine:2-oxoglutarate aminotransferase | 2-Oxoglutarate + 3-Sulfinoalanine ⇌ L-Glutamate + 3-Sulfinopyruvate | cytosol | 2.6.1.1, 2.6.1.57, 2.6.1.27 | APHX01000084_1_1 | -
5-Hydroxy-L-tryptophan:2-oxoglutarate aminotransferase | 2-Oxoglutarate + 5-Hydroxy-L-tryptophan ⇌ L-Glutamate + 5-Hydroxyindolepyruvate | cytosol | 2.6.1.1, 2.6.1.57, 2.6.1.27 | APHX01000084_1_1 | -
L-erythro-4-Hydroxyglutamate:2-oxoglutarate aminotransferase | 2-Oxoglutarate + (2S,4R)-2-amino-4-hydroxypentanedioate ⇌ L-Glutamate + (2R)-2-hydroxy-4-oxopentanedioate | cytosol | 2.6.1.1, 2.6.1.57, 2.6.1.27 | APHX01000084_1_1 | -
L-arogenate:2-oxoglutarate aminotransferase | Oxaloacetate + Pretyrosine ⇌ L-Aspartate + Prephenate | cytosol | 2.6.1.1, 2.6.1.57, 2.6.1.27 | APHX01000084_1_1 | -

Genes: APHX01000084_1_1, APHX01000048_1_1